Glycerophospholipid metabolism in Corynebacterium efficiens YS 314
Subsystem of EMBL GEMs Corynebacterium efficiens YS 314, a genome-scale metabolic model of Corynebacterium efficiens YS 314. It holds 62 reactions and 10 genes.
The model file names no subsystems; reactions are grouped by the subsystem or pathway that their identifiers have in BiGG, VMH, KEGG or MetaCyc, so a group may be only a fragment of its pathway.

1. 2-acyl-glycerophospho-ethanolamine acyltransferase (n-C16:0), EC 2.3.1.40
   2-Acyl-sn-glycero-3-phosphoethanolamine (n-C16:0) + ATP + Hexadecanoate (n-C16:0) -> AMP + Phosphatidylethanolamine (dihexadecanoyl, n-C16:0) + Diphosphate  (cytosol)
   Genes: WP_006768198.1

2. 2-acyl-glycerophospho-ethanolamine acyltransferase (n-C16:1)
   2-Acyl-sn-glycero-3-phosphoethanolamine (n-C16:1) + ATP + Hexadecenoate (n-C16:1) -> AMP + Phosphatidylethanolamine (dihexadec-9enoyl, n-C16:1) + Diphosphate  (cytosol)
   Genes: WP_006768198.1

3. 2-acyl-glycerophospho-ethanolamine acyltransferase (n-C18:1)
   2-Acyl-sn-glycero-3-phosphoethanolamine (n-C18:1) + ATP + Octadecenoate (n-C18:1) -> AMP + Phosphatidylethanolamine (dioctadec-11-enoyl, n-C18:1) + Diphosphate  (cytosol)
   Genes: WP_006768198.1

4. 2-acyl-glycerophospho-glycerol acyltransferase (n-C16:0)
   2-Acyl-sn-glycero-3-phosphoglycerol (n-C16:0) + ATP + Hexadecanoate (n-C16:0) -> AMP + Phosphatidylglycerol (dihexadecanoyl, n-C16:0) + Diphosphate  (cytosol)
   Genes: WP_006768198.1

5. 2-acyl-glycerophospho-glycerol acyltransferase (n-C16:1)
   2-Acyl-sn-glycero-3-phosphoglycerol (n-C16:1) + ATP + Hexadecenoate (n-C16:1) -> AMP + Phosphatidylglycerol (dihexadec-9-enoyl, n-C16:1) + Diphosphate  (cytosol)
   Genes: WP_006768198.1

6. 2-acyl-glycerophospho-glycerol acyltransferase (n-C18:1)
   2-Acyl-sn-glycero-3-phosphoglycerol (n-C18:1) + ATP + Octadecenoate (n-C18:1) -> AMP + Phosphatidylglycerol (dioctadec-11-enoyl, n-C18:1) + Diphosphate  (cytosol)
   Genes: WP_006768198.1

7. Acyl-(acyl carrier protein):phosphate acyltransferase (C12:0)
   Dodecanoyl-ACP (n-C12:0ACP) + H+ + Phosphate -> Acyl carrier protein + Dodecanoly-phosphate (n-C12:0)  (cytosol)

8. Acylphosphatase (C12:0)
   Dodecanoly-phosphate (n-C12:0) + H2O -> Dodecanoate (n-C12:0) + 2 H+ + Phosphate  (cytosol)
   Genes: WP_006767970.1

9. 2-acyl-glycerophospho-ethanolamine acyltransferase (n-C12:0)
   2-Acyl-sn-glycero-3-phosphoethanolamine (n-C12:0) + ATP + Dodecanoate (n-C12:0) -> AMP + Phosphatidylethanolamine (didodecanoyl, n-C12:0) + Diphosphate  (cytosol)
   Genes: WP_006768198.1

10. 2-acyl-glycerophospho-glycerol acyltransferase (n-C12:0)
   2-Acyl-sn-glycero-3-phosphoglycerol (n-C12:0) + ATP + Dodecanoate (n-C12:0) -> AMP + Phosphatidylglycerol (didodecanoyl, n-C12:0) + Diphosphate  (cytosol)
   Genes: WP_006768198.1

11. Acyl-(acyl carrier protein):phosphate acyltransferase (C14:0)
   H+ + Myristoyl-ACP (n-C14:0ACP) + Phosphate -> Acyl carrier protein + Tetradecanoyl-phosphate (n-C14:0)  (cytosol)

12. Acylphosphatase (C14:0)
   H2O + Tetradecanoyl-phosphate (n-C14:0) -> 2 H+ + Phosphate + Tetradecanoate (n-C14:0)  (cytosol)
   Genes: WP_006767970.1

13. 2-acyl-glycerophospho-ethanolamine acyltransferase (n-C14:0)
   2-Acyl-sn-glycero-3-phosphoethanolamine (n-C14:0) + ATP + Tetradecanoate (n-C14:0) -> AMP + Phosphatidylethanolamine (ditetradecanoyl, n-C14:0) + Diphosphate  (cytosol)
   Genes: WP_006768198.1

14. 2-acyl-glycerophospho-glycerol acyltransferase (n-C14:0)
   2-Acyl-sn-glycero-3-phosphoglycerol (n-C14:0) + ATP + Tetradecanoate (n-C14:0) -> AMP + Phosphatidylglycerol (ditetradecanoyl, n-C14:0) + Diphosphate  (cytosol)
   Genes: WP_006768198.1

15. Acyl-(acyl carrier protein):phosphate acyltransferase (C14:1)
   H+ + Phosphate + Cis-tetradec-7-enoyl-[acyl-carrier protein] (n-C14:1) -> Acyl carrier protein + Tetradecanoyl-phosphate (n-C14:1)  (cytosol)

16. Acylphosphatase (C14:1)
   H2O + Tetradecanoyl-phosphate (n-C14:1) -> 2 H+ + Phosphate + Tetradecenoate (n-C14:1)  (cytosol)
   Genes: WP_006767970.1

17. 2-acyl-glycerophospho-ethanolamine acyltransferase (n-C14:1)
   2-Acyl-sn-glycero-3-phosphoethanolamine (n-C14:1) + ATP + Tetradecenoate (n-C14:1) -> AMP + Phosphatidylethanolamine (ditetradec-7-enoyl, n-C14:1) + Diphosphate  (cytosol)
   Genes: WP_006768198.1

18. 2-acyl-glycerophospho-glycerol acyltransferase (n-C14:1)
   2-Acyl-sn-glycero-3-phosphoglycerol (n-C14:1) + ATP + Tetradecenoate (n-C14:1) -> AMP + Phosphatidylglycerol (ditetradec-7-enoyl, n-C14:1) + Diphosphate  (cytosol)
   Genes: WP_006768198.1

19. Acyl-(acyl carrier protein):phosphate acyltransferase (C18:0)
   H+ + Octadecanoyl-ACP (n-C18:0ACP) + Phosphate -> Acyl carrier protein + Octadecanoyl-phosphate (n-C18:0)  (cytosol)

20. Acylphosphatase (C18:0)
   H2O + Octadecanoyl-phosphate (n-C18:0) -> 2 H+ + Octadecanoate (n-C18:0) + Phosphate  (cytosol)
   Genes: WP_006767970.1

21. 2-acyl-glycerophospho-ethanolamine acyltransferase (n-C18:0), EC 2.3.1.40
   2-Acyl-sn-glycero-3-phosphoethanolamine (n-C18:0) + ATP + Octadecanoate (n-C18:0) -> AMP + Phosphatidylethanolamine (dioctadecanoyl, n-C18:0) + Diphosphate  (cytosol)
   Genes: WP_006768198.1

22. 2-acyl-glycerophospho-glycerol acyltransferase (n-C18:0)
   2-Acyl-sn-glycero-3-phosphoglycerol (n-C18:0) + ATP + Octadecanoate (n-C18:0) -> AMP + Phosphatidylglycerol (dioctadecanoyl, n-C18:0) + Diphosphate  (cytosol)
   Genes: WP_006768198.1

23. Aldose reductase (acetol)
   Acetol + H+ + NADH -> (R)-Propane-1,2-diol + NAD+  (cytosol)

24. Diacylglycerol kinase (n-C16:0), EC 2.7.1.107
   1,2-Diacyl-sn-glycerol (dihexadecanoyl, n-C16:0) + ATP -> ADP + H+ + 1,2-dihexadecanoyl-sn-glycerol 3-phosphate  (cytosol)
   Genes: WP_006769172.1

25. CDP-diacylglycerol synthetase (n-C16:0), EC 2.7.7.41
   CTP + H+ + 1,2-dihexadecanoyl-sn-glycerol 3-phosphate -> CDP-1,2-dihexadecanoylglycerol + Diphosphate  (cytosol)
   Genes: WP_006767911.1 or WP_011075652.1

26. Phosphatidylglycerol synthase (n-C16:0), EC 2.7.8.5
   CDP-1,2-dihexadecanoylglycerol + Glycerol 3-phosphate -> CMP + H+ + Phosphatidylglycerophosphate (dihexadecanoyl, n-C16:0)  (cytosol)
   Genes: WP_006767856.1

27. Glycerophosphodiester phosphodiesterase (Glycerophosphoethanolamine), EC 3.1.4.46
   Sn-Glycero-3-phosphoethanolamine + H2O -> Ethanolamine + Glycerol 3-phosphate + H+  (cytosol)
   Genes: WP_006768881.1 or WP_006770425.1

28. Glycerol-3-phosphate acyltransferase (C16:0), EC 2.3.1.15
   Glycerol 3-phosphate + Palmitoyl-ACP (n-C16:0ACP) -> 1-hexadecanoyl-sn-glycerol 3-phosphate + Acyl carrier protein  (cytosol)

29. 1-hexadecanoyl-sn-glycerol 3-phosphate O-acyltransferase (n-C16:0), EC 2.3.1.51
   1-hexadecanoyl-sn-glycerol 3-phosphate + Palmitoyl-ACP (n-C16:0ACP) -> Acyl carrier protein + 1,2-dihexadecanoyl-sn-glycerol 3-phosphate  (cytosol)
   Genes: WP_006768078.1

30. Glycerol-3-phosphate dehydrogenase (NAD), EC 1.1.1.94
   Glycerol 3-phosphate + NAD+ <-> Dihydroxyacetone phosphate + H+ + NADH  (cytosol)
   Genes: WP_006769393.1

31. Glycerophosphodiester phosphodiesterase (Glycerophosphoglycerol), EC 3.1.4.46
   Glycerophosphoglycerol + H2O -> Glycerol + Glycerol 3-phosphate + H+  (cytosol)

32. Phosphatidate phosphatase (periplasmic, n-C16:0), EC 3.1.3.4
   H2O + 1,2-dihexadecanoyl-sn-glycerol 3-phosphate -> 1,2-Diacyl-sn-glycerol (dihexadecanoyl, n-C16:0) + Phosphate  (periplasm)

33. Phosphatidylglycerol phosphate phosphatase (periplasm, n-C16:0), EC 3.1.3.27
   H2O + Phosphatidylglycerophosphate (dihexadecanoyl, n-C16:0) -> Phosphatidylglycerol (dihexadecanoyl, n-C16:0) + Phosphate  (periplasm)

34. Phospholipase A1 (phosphatidylglycerol, n-C16:0) (periplasm)
   H2O + Phosphatidylglycerol (dihexadecanoyl, n-C16:0) -> 2-Acyl-sn-glycero-3-phosphoglycerol (n-C16:0) + H+ + Hexadecanoate (n-C16:0)  (periplasm)

35. Phospholipase A2 (phosphatidylglycerol, n-C16:0) (periplasm)
   H2O + Phosphatidylglycerol (dihexadecanoyl, n-C16:0) -> 1-Acyl-sn-glycero-3-phosphoglycerol (n-C16:0) + H+ + Hexadecanoate (n-C16:0)  (periplasm)

36. Lysophospholipase L1 (2-acylglycerophosphoglycerol, n-C16:0) (periplasm)
   1-Acyl-sn-glycero-3-phosphoglycerol (n-C16:0) + H2O -> Glycerophosphoglycerol + H+ + Hexadecanoate (n-C16:0)  (periplasm)

37. Phospholipase A1 (phosphatidylethanolamine, n-C12:0) (periplasm)
   H2O + Phosphatidylethanolamine (didodecanoyl, n-C12:0) -> 2-Acyl-sn-glycero-3-phosphoethanolamine (n-C12:0) + Dodecanoate (n-C12:0) + H+  (periplasm)

38. Phospholipase A1 (phosphatidylethanolamine, n-C14:0) (periplasm)
   H2O + Phosphatidylethanolamine (ditetradecanoyl, n-C14:0) -> 2-Acyl-sn-glycero-3-phosphoethanolamine (n-C14:0) + H+ + Tetradecanoate (n-C14:0)  (periplasm)

39. Phospholipase A1 (phosphatidylethanolamine, n-C14:1) (periplasm)
   H2O + Phosphatidylethanolamine (ditetradec-7-enoyl, n-C14:1) -> 2-Acyl-sn-glycero-3-phosphoethanolamine (n-C14:1) + H+ + Tetradecenoate (n-C14:1)  (periplasm)

40. Phospholipase A1 (phosphatidylethanolamine, n-C16:0) (periplasm), EC 3.1.1.32
   H2O + Phosphatidylethanolamine (dihexadecanoyl, n-C16:0) -> 2-Acyl-sn-glycero-3-phosphoethanolamine (n-C16:0) + H+ + Hexadecanoate (n-C16:0)  (periplasm)

41. Phospholipase A1 (phosphatidylethanolamine, n-C16:1) (periplasm)
   H2O + Phosphatidylethanolamine (dihexadec-9enoyl, n-C16:1) -> 2-Acyl-sn-glycero-3-phosphoethanolamine (n-C16:1) + H+ + Hexadecenoate (n-C16:1)  (periplasm)

42. Phospholipase A1 (phosphatidylethanolamine, n-C18:0) (periplasm), EC 3.1.1.32
   H2O + Phosphatidylethanolamine (dioctadecanoyl, n-C18:0) -> 2-Acyl-sn-glycero-3-phosphoethanolamine (n-C18:0) + H+ + Octadecanoate (n-C18:0)  (periplasm)

43. Phospholipase A1 (phosphatidylethanolamine, n-C18:1) (periplasm)
   H2O + Phosphatidylethanolamine (dioctadec-11-enoyl, n-C18:1) -> 2-Acyl-sn-glycero-3-phosphoethanolamine (n-C18:1) + H+ + Octadecenoate (n-C18:1)  (periplasm)

44. Phospholipase A1 (phosphatidylglycerol, n-C12:0) (periplasm)
   H2O + Phosphatidylglycerol (didodecanoyl, n-C12:0) -> 2-Acyl-sn-glycero-3-phosphoglycerol (n-C12:0) + Dodecanoate (n-C12:0) + H+  (periplasm)

45. Phospholipase A1 (phosphatidylglycerol, n-C14:0) (periplasm)
   H2O + Phosphatidylglycerol (ditetradecanoyl, n-C14:0) -> 2-Acyl-sn-glycero-3-phosphoglycerol (n-C14:0) + H+ + Tetradecanoate (n-C14:0)  (periplasm)

46. Phospholipase A1 (phosphatidylglycerol, n-C14:1) (periplasm)
   H2O + Phosphatidylglycerol (ditetradec-7-enoyl, n-C14:1) -> 2-Acyl-sn-glycero-3-phosphoglycerol (n-C14:1) + H+ + Tetradecenoate (n-C14:1)  (periplasm)

47. Phospholipase A1 (phosphatidylglycerol, n-C16:1) (periplasm)
   H2O + Phosphatidylglycerol (dihexadec-9-enoyl, n-C16:1) -> 2-Acyl-sn-glycero-3-phosphoglycerol (n-C16:1) + H+ + Hexadecenoate (n-C16:1)  (periplasm)

48. Phospholipase A1 (phosphatidylglycerol, n-C18:0) (periplasm)
   H2O + Phosphatidylglycerol (dioctadecanoyl, n-C18:0) -> 2-Acyl-sn-glycero-3-phosphoglycerol (n-C18:0) + H+ + Octadecanoate (n-C18:0)  (periplasm)

49. Phospholipase A1 (phosphatidylglycerol, n-C18:1) (periplasm)
   H2O + Phosphatidylglycerol (dioctadec-11-enoyl, n-C18:1) -> 2-Acyl-sn-glycero-3-phosphoglycerol (n-C18:1) + H+ + Octadecenoate (n-C18:1)  (periplasm)

50. Sulfite reductase
   5 H+ + 3 NADH + Sulfite -> 3 H2O + Hydrogen sulfide + 3 NAD+  (cytosol)

51. CDP-Diacylglycerol pyrophostatase (C16:0, C19:0)
   H2O + Cdp diacylglycerol (C16:0, C19:0) -> CMP + 2 H+ + 1,2-sn-glycerol 3-phosphate  (cytosol)

52. CDP-diacylglycerol synthetase (C16:0, C19:0)
   CTP + H+ + 1,2-sn-glycerol 3-phosphate -> Diphosphate + Cdp diacylglycerol (C16:0, C19:0)  (cytosol)
   Genes: WP_006767911.1

53. CDAPPA190
   H2O + Cdp diacylglycerol (C19:0, C19:0) -> CMP + 2 H+ + 1,2-sn-glycerol 3-phosphate  (cytosol)

54. DASYN190190
   CTP + H+ + 1,2-sn-glycerol 3-phosphate -> Diphosphate + Cdp diacylglycerol (C19:0, C19:0)  (cytosol)
   Genes: WP_006767911.1

55. Diacylglycerol kinase (n-C14:0)
   1,2-Diacyl-sn-glycerol (ditetradecanoyl, n-C14:0) + ATP -> ADP + H+ + 1,2-ditetradecanoyl-sn-glycerol 3-phosphate  (cytosol)
   Genes: WP_006769172.1

56. Phosphatidate phosphatase (n-C14:0)
   H2O + 1,2-ditetradecanoyl-sn-glycerol 3-phosphate -> 1,2-Diacyl-sn-glycerol (ditetradecanoyl, n-C14:0) + Phosphate  (cytosol)

57. Diacylglycerol kinase (n-C14:1)
   1,2-Diacyl-sn-glycerol (ditetradec-7-enoyl, n-C14:1) + ATP -> ADP + H+ + 1,2-ditetradec-7-enoyl-sn-glycerol 3-phosphate  (cytosol)
   Genes: WP_006769172.1

58. Phosphatidate phosphatase (n-C14:1)
   H2O + 1,2-ditetradec-7-enoyl-sn-glycerol 3-phosphate -> 1,2-Diacyl-sn-glycerol (ditetradec-7-enoyl, n-C14:1) + Phosphate  (cytosol)

59. Diacylglycerol kinase (n-C16:1)
   1,2-Diacyl-sn-glycerol (dihexadec-9-enoyl, n-C16:1) + ATP -> ADP + H+ + 1,2-dihexadec-9-enoyl-sn-glycerol 3-phosphate  (cytosol)
   Genes: WP_006769172.1

60. Phosphatidate phosphatase (n-C16:1)
   H2O + 1,2-dihexadec-9-enoyl-sn-glycerol 3-phosphate -> 1,2-Diacyl-sn-glycerol (dihexadec-9-enoyl, n-C16:1) + Phosphate  (cytosol)

61. Diacylglycerol kinase (n-C18:1)
   1,2-Diacyl-sn-glycerol (dioctadec-11-enoyl, n-C18:1) + ATP -> ADP + H+ + 1,2-dioctadec-11-enoyl-sn-glycerol 3-phosphate  (cytosol)
   Genes: WP_006769172.1

62. Phosphatidate phosphatase (n-C18:1)
   H2O + 1,2-dioctadec-11-enoyl-sn-glycerol 3-phosphate -> 1,2-Diacyl-sn-glycerol (dioctadec-11-enoyl, n-C18:1) + Phosphate  (cytosol)

Genes: WP_006768198.1, WP_006768078.1, WP_006767970.1, WP_006769172.1, WP_006767911.1, WP_011075652.1, WP_006769393.1, WP_006768881.1, WP_006770425.1, WP_006767856.1